One subsystem of The Consensus Genome-Scale Metabolic Model of Yeast (hongzhonglu/digital_cell_course), a genome-scale metabolic model of Saccharomyces cerevisiae S288C: 12 reactions and 12 genes.

1. 3-methyl-2-oxobutanoate decarboxylase, EC 4.1.1.-, 4.1.1.1, 4.1.1.43, 4.1.1.74
   3-methyl-2-oxobutanoate + H+ -> CO2 + isobutyraldehyde  (cytoplasm)
   Genes: PDC6 or PDC1 or PDC5
   Evidence: PMID 12902239
   MetaNetX MNXR94922

2. aldehyde dehydrogenase (isobutyl alcohol, NAD), EC 1.1.1.-, 1.1.1.1, 1.1.1.284
   H+ + isobutyraldehyde + NADH -> isobutanol + NAD  (cytoplasm)
   Genes: ADH5 or SFA1 or ADH1
   Evidence: PMID 12702265
   MetaNetX MNXR95718

3. aldehyde dehydrogenase (isobutyl alcohol, NADP), EC 1.1.1.2
   H+ + isobutyraldehyde + NADPH -> isobutanol + NADP(+)  (cytoplasm)
   Genes: ADH7 or ADH6
   Evidence: PMID 11742541, 12423374
   MetaNetX MNXR95719

4. 3-methyl-2-oxopentanoate decarboxylase, EC 4.1.1.-, 4.1.1.1, 4.1.1.43, 4.1.1.74
   (S)-3-methyl-2-oxopentanoate + H+ -> 2-methylbutanal + CO2  (cytoplasm)
   Genes: THI3 or PDC6 or PDC1 or PDC5
   Evidence: PMID 12902239
   KEGG R03894; MetaNetX MNXR94925

5. aldehyde dehydrogenase (2-methylbutanol, NAD), EC 1.1.1.-, 1.1.1.1, 1.1.1.284
   2-methylbutanal + H+ + NADH -> 2-methylbutanol + NAD  (cytoplasm)
   Genes: ADH5 or SFA1 or ADH1
   Evidence: PMID 12702265
   MetaNetX MNXR95716

6. aldehyde dehydrogenase (2-methylbutanol, NADP), EC 1.1.1.-, 1.1.1.2
   2-methylbutanal + H+ + NADPH -> 2-methylbutanol + NADP(+)  (cytoplasm)
   Genes: ADH7 or YPR1 or ADH6
   Evidence: PMID 12210903, 12423374
   MetaNetX MNXR95717

7. 4-methyl-2-oxopentanoate decarboxylase, EC 4.1.1.-
   4-methyl-2-oxopentanoate + H+ -> 3-methylbutanal + CO2  (cytoplasm)
   Genes: THI3
   Evidence: PMID 12902239
   MetaNetX MNXR137950
   Note: MetaNetX ID curated (PR #220)

8. aldehyde dehydrogenase (isoamyl alcohol, NAD), EC 1.1.1.-, 1.1.1.1, 1.1.1.284
   3-methylbutanal + H+ + NADH -> isoamylol + NAD  (cytoplasm)
   Genes: ADH5 or SFA1 or ADH1
   Evidence: PMID 12702265
   KEGG R05685; MetaNetX MNXR138038
   Note: MetaNetX ID curated (PR #220)

9. aldehyde dehydrogenase (isoamyl alcohol, NADP), EC 1.1.1.2
   3-methylbutanal + H+ + NADPH -> isoamylol + NADP(+)  (cytoplasm)
   Genes: ADH7 or ADH6
   Evidence: PMID 11742541, 12423374
   KEGG R05686; MetaNetX MNXR138039
   Note: MetaNetX ID curated (PR #220)

10. aldehyde dehydrogenase (2-methylbutanol, NAD), EC 1.1.1.1
   2-methylbutanal + H+ + NADH -> 2-methylbutanol + NAD  (mitochondrion)
   Genes: ADH4 or ADH3
   Evidence: PMID 12499363
   MetaNetX MNXR95716

11. aldehyde dehydrogenase (isoamyl alcohol, NAD), EC 1.1.1.1
   3-methylbutanal + H+ + NADH -> isoamylol + NAD  (mitochondrion)
   Genes: ADH4 or ADH3
   Evidence: PMID 12499363
   KEGG R05685; MetaNetX MNXR138038
   Note: MetaNetX ID curated (PR #220)

12. aldehyde dehydrogenase (isobutyl alcohol, NAD), EC 1.1.1.1
   H+ + isobutyraldehyde + NADH -> isobutanol + NAD  (mitochondrion)
   Genes: ADH4 or ADH3
   Evidence: PMID 12499363
   MetaNetX MNXR95718

Subsystem: Complex alcohol metabolism